Ascorbate and aldarate metabolism in Sutterella wadsworthensis 1 (metagenomic species pangenome msp_0092)
Subsystem of Gut microbiome atlas model msp_0092, a genome-scale metabolic model of Sutterella wadsworthensis 1 (metagenomic species pangenome msp_0092). It holds 5 reactions.
The model file names no subsystems; reactions are grouped by the subsystem or pathway that their identifiers have in BiGG, VMH, KEGG or MetaCyc, so a group may be only a fragment of its pathway.

1. 5-Dehydro-4-deoxy-D-glucarate tartronate-semialdehyde-lyase (rxn01990), EC 4.1.2.20
   5-Dehydro-4-deoxy-D-glucarate <-> Pyruvate + Tartronate semialdehyde  (cytosol)

2. rxn02346, EC 4.1.2.20
   Pyruvate + Tartronate semialdehyde <-> 2-Dehydro-3-deoxy-D-glucarate  (cytosol)

3. D-Glucuronolactone:NAD+ oxidoreductase (rxn02122), EC 1.2.1.3
   2 H2O + NAD + Glucurone -> NADH + 3 H+ + D-Glucarate  (cytosol)

4. rxn07486, EC 2.7.1.69
   L-Ascorbate + H+ + Protein N-pros-phosphohistidine -> Protein histidine + L-Ascorbate 6-phosphate  (cytosol)

5. rxn07489, EC 3.1.3.-
   H2O + L-Galactose 1-phosphate -> Phosphate + H+ + L-Galactose  (cytosol)